Path2Models BMID000000141501: Biotin metabolism
Organism: Staphylococcus aureus (strain Mu50 / ATCC 700699)
17 reactions and 12 genes.
The model assigns no subsystems; reactions are grouped by the KEGG pathway of their KEGG reaction, so a group may be only a fragment of its pathway. Arrows are two-way because the pipeline did not curate directions.

- H(+) + AMP + Holo-[carboxylase] ⇌ biotinyl-5'-AMP + Apo-[carboxylase] in the intracellular. Biotinyl-5'-AMP:apo-[carboxylase] ligase (AMP-forming) (EC 6.3.4.10, 6.3.4.11, 6.3.4.15, 6.3.4.9), encoded by SAV1456.
- H(+) + ATP + biotin ⇌ diphosphate(3-) + biotinyl-5'-AMP in the intracellular. biotin:CoA ligase (AMP-forming) (EC 6.2.1.11, 6.3.4.10, 6.3.4.11, 6.3.4.15, 6.3.4.9), encoded by SAV1456.
- diphosphate(3-) + AMP + pimeloyl-CoA(5-) ⇌ CoA + pimelate(2-) + ATP in the intracellular. 6-Carboxyhyxanoate:CoA ligase (AMP-forming) (EC 6.2.1.14), encoded by SAV2423.
- 2 H(+) + dethiobiotin(1-) + 2 S-adenosyl-L-methionine + 2 e(-) + a sulfur acceptor ⇌ biotin + 2 5'-deoxyadenosine + 2 L-methionine zwitterion in the intracellular. dethiobiotin:sulfur sulfurtransferase (EC 2.8.1.6), encoded by SAV2425.
- 3 H(+) + dethiobiotin(1-) + ADP + phosphate ⇌ 7,8-diaminononanoate cation + CO(2) + ATP in the intracellular. 7,8-Diaminononanoate:carbon-dioxide cyclo-ligase (EC 6.3.3.3), encoded by SAV2427.
- H(+) + L-alanine zwitterion + pimeloyl-CoA(5-) ⇌ 8-amino-7-oxononanoic acid zwitterion + CoA + CO(2) in the intracellular. 6-Carboxyhexanoyl-CoA:L-alanine C-carboxyhexanoyltransferase (decarboxylating) (EC 2.3.1.47), encoded by SAV2424.
- 8-amino-7-oxononanoic acid zwitterion + S-adenosyl-L-methionine ⇌ 7,8-diaminononanoate cation + S-adenosyl-4-methylthio-2-oxobutanoate in the intracellular. S-Adenosyl-L-methionine:8-amino-7-oxononanoate aminotransferase (EC 2.6.1.62), encoded by SAV2426.
- 8-amino-7-oxononanoic acid zwitterion + CO(2) + holo-[acyl-carrier protein] ⇌ Pimelyl-[acyl-carrier protein] + L-alanine zwitterion in the intracellular. RXN-11484.c (EC 2.3.1.47), encoded by SAV2424.
- CO(2) + holo-[acyl-carrier protein] + 3-Ketopimeloyl-[acp] methyl ester ⇌ carboxyacetyl-[acyl-carrier protein] + Glutaryl-[acp] methyl ester in the intracellular. glutaryl-[acp]-methyl-ester:malonyl-[acyl-carrier protein] C-acyltransferase (decarboxylating) (EC 2.3.1.179, 2.3.1.41), encoded by SAV0984.
- H(+) + NADPH + Enoylglutaryl-[acp] methyl ester ⇌ NADP(+) + Glutaryl-[acp] methyl ester in the intracellular. glutaryl-[acp]-methyl-ester:NADP+ oxidoreductase (EC 1.3.1.10), encoded by SAV1011.
- H(+) + NADPH + 3-Ketoglutaryl-[acp] methyl ester ⇌ NADP(+) + 3-Hydroxyglutaryl-[acp] methyl ester in the intracellular. 3-hydroxyglutaryl-[acp]-methyl-ester:NADP+ oxidoreductase (EC 1.1.1.100), encoded by SAV1231 or SAV1280.
- H2O + Enoylglutaryl-[acp] methyl ester ⇌ 3-Hydroxyglutaryl-[acp] methyl ester in the intracellular. 3-hydroxyglutaryl-[acp]-methyl-ester hydro-lyase (EC 4.2.1.59), encoded by SAV2098.
- H(+) + NADPH + 3-Ketopimeloyl-[acp] methyl ester ⇌ NADP(+) + 3-Hydroxypimeloyl-[acp] methyl ester in the intracellular. 3-hydroxypimeloyl-[acp]-methyl-ester:NADP+ oxidoreductase (EC 1.1.1.100), encoded by SAV1231 or SAV1280.
- H2O + Enoylpimeloyl-[acp] methyl ester ⇌ 3-Hydroxypimeloyl-[acp] methyl ester in the intracellular. 3-hydroxypimeloyl-[acp]-methyl-ester hydro-lyase (EC 4.2.1.59), encoded by SAV2098.
- H(+) + NADPH + Enoylpimeloyl-[acp] methyl ester ⇌ Pimelyl-[acyl-carrier protein] methyl ester + NADP(+) in the intracellular. pimelyl-[acyl-carrier protein]-methyl-ester:NADP+ oxidoreductase (EC 1.3.1.10), encoded by SAV1011.
- CO(2) + holo-[acyl-carrier protein] + 3-Ketoglutaryl-[acp] methyl ester ⇌ carboxyacetyl-[acyl-carrier protein] + Malonyl-[acp] methyl ester in the intracellular. malonyl-[acyl-carrier protein]-methyl-ester:malonyl-[acyl-carrier protein] C-acyltransferase (EC 2.3.1.179, 2.3.1.41), encoded by SAV0984.
- 2 H2O + Holo-[carboxylase] ⇌ Biocytin + 2 a peptide in the intracellular. R04869 (EC 3.4.-.-), encoded by SAV1529.